Phenylalanine, tyrosine and tryptophan biosynthesis - Pedobacter sp. WC2423
KEGG pathway pedo00400
Organism: Pedobacter sp. WC2423 (Prokaryotes > Bacteria > Bacteroidota > Pedobacter)
Genes are placed on KEGG's reference pathway by orthology. The organism may not use every step.
Only part of this genome's gene assignments is listed here.
Class: Metabolism > Amino acid metabolism

[Reactions]
  2-Dehydro-3-deoxy-D-arabino-heptonate 7-phosphate => 3-Dehydroquinate. 2-Dehydro-3-deoxy-D-arabino-heptonate 7-phosphate <=> 3-Dehydroquinate + Orthophosphate (R03083, EC 4.2.3.4). Catalysed by 3-dehydroquinate synthase: aroB (AB3G38_22890).
  3-Dehydroquinate <=> 3-Dehydroshikimate. 3-Dehydroquinate <=> 3-Dehydroshikimate + H2O (R03084, EC 4.2.1.10). Catalysed by 3-dehydroquinate dehydratase II: aroQ (AB3G38_05135).
  Shikimate 3-phosphate <=> 5-O-(1-Carboxyvinyl)-3-phosphoshikimate. Phosphoenolpyruvate + Shikimate 3-phosphate <=> Orthophosphate + 5-O-(1-Carboxyvinyl)-3-phosphoshikimate (R03460, EC 2.5.1.19). Catalysed by 3-phosphoshikimate 1-carboxyvinyltransferase: aroA (AB3G38_22870).
  5-O-(1-Carboxyvinyl)-3-phosphoshikimate => Chorismate. 5-O-(1-Carboxyvinyl)-3-phosphoshikimate <=> Chorismate + Orthophosphate (R01714, EC 4.2.3.5). Catalysed by chorismate synthase: aroC (AB3G38_22865).
  1-(2-Carboxyphenylamino)-1-deoxy-D-ribulose 5-phosphate <=> Indoleglycerol phosphate. 1-(2-Carboxyphenylamino)-1-deoxy-D-ribulose 5-phosphate <=> Indoleglycerol phosphate + CO2 + H2O (R03508, EC 4.1.1.48). Catalysed by indole-3-glycerol phosphate synthase: trpC (AB3G38_16060).
  Indoleglycerol phosphate <=> L-Tryptophan. L-Serine + Indoleglycerol phosphate <=> L-Tryptophan + D-Glyceraldehyde 3-phosphate + H2O (R02722, EC 4.2.1.20). Catalysed by tryptophan synthase alpha chain: trpA (AB3G38_10895).
  Chorismate <=> Prephenate (R01715, EC 5.4.99.5). Catalysed by chorismate mutase: AB3G38_22875.
  Phenylpyruvate <=> L-Phenylalanine. L-Phenylalanine + 2-Oxoglutarate <=> Phenylpyruvate + L-Glutamate (R00694, EC 2.6.1.1, 2.6.1.9). Catalysed by aspartate aminotransferase: AB3G38_16325; histidinol-phosphate aminotransferase: hisC (AB3G38_11935).
  3-(4-Hydroxyphenyl)pyruvate <=> L-Tyrosine. L-Tyrosine + 2-Oxoglutarate <=> 3-(4-Hydroxyphenyl)pyruvate + L-Glutamate (R00734, EC 2.6.1.1, 2.6.1.9). Catalysed by aspartate aminotransferase: AB3G38_16325; histidinol-phosphate aminotransferase: hisC.
  Indoleglycerol phosphate <=> Indole. Indoleglycerol phosphate <=> Indole + D-Glyceraldehyde 3-phosphate (R02340, EC 4.2.1.20). Catalysed by tryptophan synthase alpha chain: trpA.
  Indole => L-Tryptophan. L-Serine + Indole <=> L-Tryptophan + H2O (R00674, EC 4.2.1.20). Catalysed by tryptophan synthase alpha chain: trpA.

[Modules complete in this genome]
  Tryptophan biosynthesis, chorismate => tryptophan (M00023)
